Amino sugar and nucleotide sugar metabolism in Streptococcus pneumoniae serotype 2 (strain D39 / NCTC 7466)
Subsystem of Path2Models BMID000000140491, a genome-scale metabolic model of Streptococcus pneumoniae serotype 2 (strain D39 / NCTC 7466). It holds 33 reactions and 67 genes.
The model assigns no subsystems; reactions are grouped by the KEGG pathway of their KEGG reaction, so a group may be only a fragment of its pathway. Arrows are two-way because the pipeline did not curate directions.

1. UDP-glucose 4-epimerase, EC 5.1.3.2
   UDP-D-glucose(2-) ⇌ UDP-alpha-D-galactose  (intracellular)
   Genes: SPD_1432 or SPD_1612 or SPD_1648 or MetaCyc_GIX6_1432_MONOMER or MetaCyc_GIX6_1612_MONOMER

2. UDP-glucose:alpha-D-galactose-1-phosphate uridylyltransferase, EC 2.7.7.12
   alpha-D-galactose 1-phosphate(2-) + UDP-D-glucose(2-) ⇌ alpha-D-glucose 1-phosphate(2-) + UDP-alpha-D-galactose  (intracellular)
   Genes: SPD_1613 or SPD_1633 or MetaCyc_GIX6_1613_MONOMER or MetaCyc_GIX6_1633_MONOMER

3. alpha-D-Glucose 1-phosphate 1,6-phosphomutase, EC 5.4.2.10, 5.4.2.2, 5.4.2.5, 5.4.2.6, 5.4.2.8
   alpha-D-glucose 6-phosphate(2-) ⇌ alpha-D-glucose 1-phosphate(2-)  (intracellular)
   Genes: SPD_1326 or MetaCyc_GIX6_1326_MONOMER

4. UTP:alpha-D-glucose-1-phosphate uridylyltransferase, EC 2.7.7.9
   H(+) + diphosphate(3-) + UDP-D-glucose(2-) ⇌ H(+) + UTP (3-) + alpha-D-glucose 1-phosphate(2-)  (intracellular)
   Genes: SPD_1919 or MetaCyc_GIX6_1919_MONOMER

5. ATP:alpha-D-glucose-1-phosphate adenylyltransferase, EC 2.7.7.27
   H(+) + ATP + alpha-D-glucose 1-phosphate(2-) ⇌ diphosphate(3-) + ADP-D-glucose  (intracellular)
   Genes: SPD_1006 or SPD_1007 or MetaCyc_GIX6_1006_MONOMER or MetaCyc_GIX6_1007_MONOMER

6. UTP:N-acetyl-alpha-D-glucosamine-1-phosphate uridylyltransferase, EC 2.7.7.23
   H(+) + diphosphate(3-) + UDP-N-acetyl-alpha-D-glucosamine(2-) ⇌ H(+) + UTP (3-) + N-acetyl-alpha-D-glucosamine 1-phosphate(2-)  (intracellular)
   Genes: SPD_0874 or MetaCyc_GIX6_874_MONOMER

7. Acetyl-CoA:D-glucosamine-1-phosphate N-acetyltransferase, EC 2.3.1.157
   H(+) + CoA + N-acetyl-alpha-D-glucosamine 1-phosphate(2-) ⇌ acetyl-CoA(4-) + alpha-D-glucosamine 1-phosphate(1-)  (intracellular)
   Genes: SPD_0874 or MetaCyc_GIX6_874_MONOMER

8. acetyl-CoA:D-glucosamine-6-phosphate N-acetyltransferase, EC 2.3.1.4
   H(+) + CoA + N-acetyl-D-glucosamine 6-phosphate ⇌ acetyl-CoA(4-) + 2-ammonio-2-deoxy-D-glucopyranose 6-phosphate(1-)  (intracellular)
   Genes: SPD_1866

9. L-glutamine:D-fructose-6-phosphate isomerase (deaminating), EC 2.6.1.16
   L-glutamine zwitterion + beta-D-fructofuranose 6-phosphate(2-) ⇌ 2-ammonio-2-deoxy-D-glucopyranose 6-phosphate(1-) + L-glutamate  (intracellular)
   Genes: SPD_0248 or SPD_1246 or MetaCyc_GIX6_248_MONOMER

10. D-glucosamine-6-phosphate aminohydrolase (ketol isomerizing), EC 3.5.99.6
   H2O + 2-ammonio-2-deoxy-D-glucopyranose 6-phosphate(1-) ⇌ NH4(+) + beta-D-fructofuranose 6-phosphate(2-)  (intracellular)
   Genes: SPD_1246 or SPD_0248 or MetaCyc_GIX6_1246_MONOMER

11. alpha-D-Glucose 6-phosphate ketol-isomerase, EC 5.3.1.9
   beta-D-fructofuranose 6-phosphate(2-) ⇌ alpha-D-glucose 6-phosphate(2-)  (intracellular)
   Genes: SPD_1897 or MetaCyc_GIX6_1897_MONOMER

12. Protein-N(pai)-phosphohistidine:sugar N(pai)-phosphotransferase, EC 2.7.1.69
   2 H(+) + alpha-D-glucose 6-phosphate(2-) + Protein histidine ⇌ D-glucopyranose + Protein N(pi)-phospho-L-histidine  (intracellular)
   Genes: SPD_0661 or SPD_1496

13. Protein-N(pai)-phosphohistidine:sugar N(pai)-phosphotransferase, EC 2.7.1.69
   2 H(+) + D-mannopyranose 6-phosphate(2-) + Protein histidine ⇌ D-mannopyranose + Protein N(pi)-phospho-L-histidine  (intracellular)
   Genes: SPD_0066 or SPD_0067 or SPD_0068 or SPD_0069 or SPD_0262 or SPD_0263 or SPD_0264 or SPD_1989 or SPD_1990 or SPD_1991 or SPD_1992

14. Protein-N(pai)-phosphohistidine:sugar N(pai)-phosphotransferase, EC 2.7.1.69
   2 H(+) + N-acetyl-beta-muramate 6-phosphate + Protein histidine ⇌ N-acetylmuramate + Protein N(pi)-phospho-L-histidine  (intracellular)
   Genes: SPD_0661

15. ATP:D-mannose 6-phosphotransferase, EC 2.7.1.1, 2.7.1.7
   H(+) + D-mannopyranose 6-phosphate(2-) + ADP ⇌ D-mannopyranose + ATP  (intracellular)
   Genes: SPD_0066 or SPD_0067 or SPD_0068 or SPD_0069 or SPD_0262 or SPD_0263 or SPD_0264 or SPD_1989 or SPD_1990 or SPD_1991 or SPD_1992

16. ATP:alpha-D-glucose 6-phosphotransferase, EC 2.7.1.1, 2.7.1.2
   H(+) + alpha-D-glucose 6-phosphate(2-) + ADP ⇌ ATP + alpha-D-glucose  (intracellular)
   Genes: SPD_0580

17. Polyphosphate:D-glucose 6-phosphotransferase, EC 2.7.1.63
   an oligophosphate + alpha-D-glucose ⇌ an oligophosphate + alpha-D-glucose 6-phosphate(2-)  (intracellular)
   Genes: SPD_0580

18. ATP:D-fructose 6-phosphotransferase, EC 2.7.1.1, 2.7.1.4
   H(+) + ADP + beta-D-fructofuranose 6-phosphate(2-) ⇌ beta-D-fructofuranose + ATP  (intracellular)
   Genes: SPD_1531 or MetaCyc_GIX6_580_MONOMER

19. D-mannose-6-phosphate aldose-ketose-isomerase, EC 5.3.1.8
   beta-D-fructofuranose 6-phosphate(2-) ⇌ D-mannopyranose 6-phosphate(2-)  (intracellular)
   Genes: SPD_0641 or MetaCyc_GIX6_641_MONOMER

20. D-mannose 6-phosphate 1,6-phosphomutase, EC 5.4.2.8
   alpha-D-mannose 1-phosphate(2-) ⇌ D-mannopyranose 6-phosphate(2-)  (intracellular)
   Genes: MetaCyc_GIX6_1326_MONOMER

21. N-Acetyl-D-glucosamine-6-phosphate amidohydrolase, EC 3.5.1.25
   H2O + N-acetyl-D-glucosamine 6-phosphate ⇌ acetate + 2-ammonio-2-deoxy-D-glucopyranose 6-phosphate(1-)  (intracellular)
   Genes: SPD_1866 or MetaCyc_GIX6_1866_MONOMER

22. D-Glucosamine 1-phosphate 1,6-phosphomutase, EC 5.4.2.10, 5.4.2.2
   alpha-D-glucosamine 1-phosphate(1-) ⇌ 2-ammonio-2-deoxy-D-glucopyranose 6-phosphate(1-)  (intracellular)
   Genes: SPD_1390 or MetaCyc_GIX6_1390_MONOMER

23. UTP:alpha-D-galactose-1-phosphate uridylyltransferase, EC 2.7.7.10
   H(+) + diphosphate(3-) + UDP-alpha-D-galactose ⇌ H(+) + UTP (3-) + alpha-D-galactose 1-phosphate(2-)  (intracellular)
   Genes: SPD_1613 or SPD_1633

24. ATP:D-galactose 1-phosphotransferase, EC 2.7.1.6
   H(+) + alpha-D-galactose 1-phosphate(2-) + ADP ⇌ ATP + D-galactopyranose  (intracellular)
   Genes: SPD_1634

25. GTP:alpha-D-mannose-1-phosphate guanylyltransferase, EC 2.7.7.13
   H(+) + GTP + alpha-D-mannose 1-phosphate(2-) ⇌ diphosphate(3-) + GDP-alpha-D-mannose  (intracellular)
   Genes: MetaCyc_GIX6_1006_MONOMER

26. Phosphoenolpyruvate:UDP-N-acetyl-D-glucosamine 1-carboxyvinyl-transferase, EC 2.5.1.7
   UDP-N-acetyl-alpha-D-glucosamine(2-) + phosphoenolpyruvate ⇌ UDP-N-acetyl-3-O-(1-carboxylatovinyl)-alpha-D-glucosamine + phosphate  (intracellular)
   Genes: SPD_0967 or SPD_1764 or MetaCyc_GIX6_967_MONOMER or MetaCyc_GIX6_1764_MONOMER

27. UDP-N-acetylmuramate:NADP+ oxidoreductase, EC 1.1.1.158
   H(+) + NADH(2-) + UDP-N-acetyl-3-O-(1-carboxylatovinyl)-alpha-D-glucosamine ⇌ UDP-N-acetyl-alpha-D-muramate + NAD(+)  (intracellular)
   Genes: SPD_1222

28. UDP-glucose:NAD+ 6-oxidoreductase, EC 1.1.1.22
   H2O + UDP-D-glucose(2-) + 2 NAD(+) ⇌ 3 H(+) + 2 NADH(2-) + UDP-alpha-D-glucuronate(3-)  (intracellular)
   Genes: SPD_0143 or SPD_0326 or MetaCyc_GIX6_143_MONOMER or MetaCyc_GIX6_326_MONOMER

29. UDP-N-acetylmuramate:NADP+ oxidoreductase, EC 1.1.1.158
   H(+) + UDP-N-acetyl-3-O-(1-carboxylatovinyl)-alpha-D-glucosamine + NADPH ⇌ NADP(+) + UDP-N-acetyl-alpha-D-muramate  (intracellular)
   Genes: SPD_1222 or MetaCyc_GIX6_1222_MONOMER

30. N-Acetyl-D-glucosamine 6-phosphate 2-epimerase, EC 5.1.3.9
   N-acetyl-D-glucosamine 6-phosphate ⇌ N-acetyl-D-mannosamine-6-phosphate  (intracellular)
   Genes: SPD_1172 or SPD_1497 or MetaCyc_GIX6_1172_MONOMER or MetaCyc_GIX6_1497_MONOMER

31. ATP:N-acyl-D-mannosamine 6-phosphotransferase, EC 2.7.1.59, 2.7.1.60
   H(+) + N-acetyl-D-mannosamine-6-phosphate + ADP ⇌ ATP + N-acetyl-alpha-D-mannosamine  (intracellular)
   Genes: MetaCyc_GIX6_580_MONOMER

32. D-Mannitol:NAD+ 2-oxidoreductase, EC 4.1.3.3
   pyruvate + N-acetyl-alpha-D-mannosamine ⇌ N-acetylneuraminate  (intracellular)
   Genes: SPD_1163 or SPD_1489

33. chitobiose N-acetylglucosaminohydrolase, EC 3.2.1.52
   N,N'-diacetylchitobiose + H2O ⇌ 2 N-acetyl-D-glucosamine  (intracellular)
   Genes: SPD_0063 or SPD_1969 or MetaCyc_GIX6_63_MONOMER

Genes: SPD_0661, SPD_1496, SPD_1897, MetaCyc_GIX6_1897_MONOMER, SPD_1326, MetaCyc_GIX6_1326_MONOMER, SPD_0580, SPD_1919, MetaCyc_GIX6_1919_MONOMER, SPD_0143, SPD_0326, MetaCyc_GIX6_143_MONOMER, MetaCyc_GIX6_326_MONOMER, SPD_0066, SPD_0067, SPD_0068, SPD_0069, SPD_0262, SPD_0263, SPD_0264, SPD_1989, SPD_1990, SPD_1991, SPD_1992, SPD_1531, MetaCyc_GIX6_580_MONOMER, SPD_0641, MetaCyc_GIX6_641_MONOMER, SPD_1432, SPD_1612, SPD_1648, MetaCyc_GIX6_1432_MONOMER, MetaCyc_GIX6_1612_MONOMER, SPD_1613, SPD_1633, MetaCyc_GIX6_1613_MONOMER, MetaCyc_GIX6_1633_MONOMER, SPD_1634, SPD_0248, SPD_1246, MetaCyc_GIX6_248_MONOMER, SPD_1006, SPD_1007, MetaCyc_GIX6_1006_MONOMER, MetaCyc_GIX6_1007_MONOMER, SPD_0874, MetaCyc_GIX6_874_MONOMER, MetaCyc_GIX6_1246_MONOMER, SPD_1866, MetaCyc_GIX6_1866_MONOMER, SPD_1390, MetaCyc_GIX6_1390_MONOMER, SPD_0967, SPD_1764, MetaCyc_GIX6_967_MONOMER, MetaCyc_GIX6_1764_MONOMER, SPD_1222, MetaCyc_GIX6_1222_MONOMER, SPD_1172, SPD_1497, MetaCyc_GIX6_1172_MONOMER, MetaCyc_GIX6_1497_MONOMER, SPD_0063, SPD_1969, MetaCyc_GIX6_63_MONOMER, SPD_1163, SPD_1489